A KEGG organism pathway
Organism: Nostoc sp. UHCC 0702 (Prokaryotes > Bacteria > Cyanobacteriota > Nostoc)
Derived from the reference map by orthology, which does not show that the pathway is active here.
Only part of this genome's gene assignments is listed here.

Reaction sequence 1:
1) Sulfate <=> Adenylyl sulfate. ATP + Sulfate <=> Diphosphate + Adenylyl sulfate (R00529, EC 2.7.7.4). Catalysed by sulfate adenylyltransferase: sat (JYQ62_09755).
2) Adenylyl sulfate => 3'-Phosphoadenylyl sulfate. ATP + Adenylyl sulfate <=> ADP + 3'-Phosphoadenylyl sulfate (R00509, EC 2.7.1.25). Catalysed by adenylylsulfate kinase: cysC (JYQ62_18860), cysC (JYQ62_32420).
3) 3'-Phosphoadenylyl sulfate => Sulfite. Thioredoxin + 3'-Phosphoadenylyl sulfate <=> Thioredoxin disulfide + Sulfite + Adenosine 3',5'-bisphosphate (R02021, EC 1.8.4.8). Catalysed by phosphoadenosine phosphosulfate reductase: cysH (JYQ62_21680).
4) Sulfite <=> Hydrogen sulfide. Hydrogen sulfide + 6 Oxidized ferredoxin + 3 H2O <=> Sulfite + 6 Reduced ferredoxin + 6 H+ (R00859, EC 1.8.7.1). Catalysed by sulfite reductase (ferredoxin): sir (JYQ62_29530).

Further reactions:
L-Serine => O-Acetyl-L-serine. L-Serine + Acetyl-CoA <=> O-Acetyl-L-serine + CoA (R00586, EC 2.3.1.30). Catalysed by serine O-acetyltransferase: cysE (JYQ62_02320), cysE (JYQ62_11405), cysE (JYQ62_27850).
Methanethiol => Hydrogen sulfide. Methanethiol + Oxygen + H2O <=> Hydrogen sulfide + Formaldehyde + Hydrogen peroxide (R01851, EC 1.8.3.4). Catalysed by methanethiol oxidase: JYQ62_14800.
Thiosulfate => Sulfite. Thiosulfate + Cyanide ion <=> Sulfite + Thiocyanate (R01931, EC 2.8.1.1). Catalysed by thiosulfate/3-mercaptopyruvate sulfurtransferase: JYQ62_24680.
Alkanesulfonate => Sulfite. Alkanesulfonate + Reduced FMN + Oxygen <=> Aldehyde + FMN + Sulfite + H2O (R07210, EC 1.14.14.5). Catalysed by FMN reductase: ssuE (JYQ62_00270).
Dimethyl sulfone => Methanesulfonic acid. Dimethyl sulfone + 2 Reduced FMN + 2 Oxygen <=> Methanesulfonic acid + Formaldehyde + 2 FMN + 2 H2O (R10203, EC 1.14.14.35). Catalysed by dimethylsulfone monooxygenase: sfnG (JYQ62_00115).
Methanesulfonic acid => Sulfite. Methanesulfonic acid + Reduced FMN + Oxygen <=> FMN + Sulfite + H2O + Formaldehyde (R10206, EC 1.14.14.34, 1.14.14.5). Catalysed by FMN reductase: ssuE.

Other genes on the map:
cysT (JYQ62_18505): sulfate/thiosulfate transport system permease protein [K02046]
JYQ62_08230: aliphatic sulfonate ABC transporter substrate-binding protein [K15553]
ssuC (JYQ62_22710): sulfonate transport system permease protein [K15554]
JYQ62_18510: sulfate ABC transporter substrate-binding protein [K23163]

Name of this pathway: Sulfur metabolism - Nostoc sp. UHCC 0702
KEGG pathway nosu00920
Class: Metabolism > Energy metabolism

Modules complete in this genome:
Cysteine biosynthesis, serine => cysteine (M00021)
Assimilatory sulfate reduction, sulfate => H2S (M00176)
